Nicotinate and nicotinamide metabolism in Heliomicrobium modesticaldum Ice1
Subsystem of KBase model GCF_000019165.1, a genome-scale metabolic model of Heliomicrobium modesticaldum Ice1. It holds 8 reactions and 6 genes.
The model file names no subsystems; reactions are grouped by the subsystem or pathway that their identifiers have in BiGG, VMH, KEGG or MetaCyc, so a group may be only a fragment of its pathway.

- ATP + NAD <=> NADP + ADP + H+ in the cytosol. ATP:NAD+ 2'-phosphotransferase (EC 2.7.1.23), encoded by HM1_RS02230.
- O2 + L-Aspartate => H2O2 + H+ + Iminoaspartate in the cytosol. L-aspartate:oxygen oxidoreductase (EC 1.4.3.16), encoded by HM1_RS05940.
- Glycerone-phosphate + Iminoaspartate => 2 H2O + Phosphate + Quinolinate in the cytosol. glycerone phosphate:iminosuccinate alkyltransferase (cyclizing) (EC 2.5.1.72), encoded by HM1_RS05935.
- H+ + PRPP + Quinolinate => CO2 + PPi + Nicotinate ribonucleotide in the cytosol. Nicotinate-nucleotide:pyrophosphate phosphoribosyltransferase (carboxylating) (EC 2.4.2.19), encoded by HM1_RS05945.
- ATP + Nicotinate ribonucleotide <=> PPi + Deamido-NAD in the cytosol. ATP:nicotinamide-nucleotide adenylyltransferase (EC 2.7.7.1, 2.7.7.18), encoded by HM1_RS12285.
- H2O + ATP + L-Glutamine + Deamido-NAD => NAD + PPi + AMP + L-Glutamate + 2 H+ in the cytosol. Deamido-NAD+:L-glutamine amido-ligase (AMP-forming) (EC 6.3.5.1), encoded by HM1_RS12735.
- ATP + NH3 + Deamido-NAD => NAD + PPi + AMP + 2 H+ in the cytosol. deamido-NAD+:ammonia ligase (AMP-forming) (EC 6.3.1.5, 6.3.5.1), encoded by HM1_RS12735.
- PRPP + Niacin => PPi + Nicotinate ribonucleotide in the cytosol. Nicotinate D-ribonucleotide:diphosphate phosphoribosyltransferase (EC 2.4.2.11), no gene assigned.